Purine catabolism in Staphylococcus aureus VH221
Subsystem of AGORA2 Staphylococcus aureus VH221, a genome-scale metabolic model of Staphylococcus aureus VH221, version 2.01. It holds 10 reactions and 9 genes.

reaction | equation | compartment | EC | gene rule | PMID
5AIZCDC: 5aizc decarboxylase | 5-amino-1-(5-phospho-D-ribosyl)imidazole-4-carboxylate + proton -> 5-amino-1-(5-phospho-D-ribosyl)imidazole + Carbon dioxide | cytosol | 4.1.1.21 | (G351_RS0103510 and G351_RS0103505) or G351_RS0103510 or G351_RS0103505 | -
ADNUC: adenosine hydrolase | Adenosine + Water -> Adenine + D-ribose | cytosol | 3.2.2.8 | G351_RS0104225 | -
PUNP2: Purine-Nucleoside Phosphorylase (Deoxyadenosine) | 2-deoxyadenosine + hydrogenphosphate <-> 2-Deoxy-D-ribose 1-phosphate + Adenine | cytosol | 2.4.2.1 | G351_RS0107980 or G351_RS0112190 | -
PUNP4: Purine-Nucleoside Phosphorylase (Deoxyguanosine) | Deoxyguanosine + hydrogenphosphate <-> 2-Deoxy-D-ribose 1-phosphate + Guanine | cytosol | 2.4.2.1, 2.4.2.4 | G351_RS0107980 or G351_RS0112190 | -
PUNP6: Purine-Nucleoside Phosphorylase (Deoxyinosine) | Deoxyinosine + hydrogenphosphate <-> 2-Deoxy-D-ribose 1-phosphate + Hypoxanthine | cytosol | 2.4.2.1, 2.4.2.4 | G351_RS0107980 or G351_RS0112190 | -
PUNP5: Purine-Nucleoside Phosphorylase (Inosine) | Inosine + hydrogenphosphate <-> Hypoxanthine + alpha-D-Ribose 1-phosphate | cytosol | 2.4.2.1, 2.4.2.15 | G351_RS0107980 or G351_RS0112190 | -
PUNP3: Purine-Nucleoside Phosphorylase (Guanosine) | Guanosine + hydrogenphosphate <-> Guanine + alpha-D-Ribose 1-phosphate | cytosol | 2.4.2.1, 2.4.2.15 | G351_RS0107980 or G351_RS0112190 | -
NTD11: 5-Nucleotidase (IMP) | Water + IMP -> Inosine + hydrogenphosphate | cytosol | 3.1.3.5, 3.1.3.99 | G351_RS0107335 | -
XPPT: xanthine phosphoribosyltransferase | 5-Phospho-alpha-D-ribose 1-diphosphate + Xanthine -> Diphosphate + Xanthosine 5-phosphate | cytosol | 2.4.2.22, 2.4.2.8 | 1278074.4.886.peg | -
XPPTr: Xanthine phosphoribosyltransferase, reversible | Diphosphate + Xanthosine 5-phosphate <-> 5-Phospho-alpha-D-ribose 1-diphosphate + Xanthine | cytosol | 2.4.2.22, 2.4.2.8 | G351_RS0112525 or G351_RS0104850 | -

Genes: G351_RS0103510, G351_RS0103505, G351_RS0104225, G351_RS0107335, G351_RS0107980, G351_RS0112190, 1278074.4.886.peg, G351_RS0112525, G351_RS0104850